Pantothenate and CoA biosynthesis in Yarrowia lipolytica CLIB122
Subsystem of blankName (bioengtaltech/eciYali5-GEM), a genome-scale metabolic model of Yarrowia lipolytica CLIB122. It holds 12 reactions and 10 genes.

reaction | equation | compartment | EC | gene rule | PMID
334: dephospho-CoA kinase | ATP [mitochondrion] + 3'-dephospho-CoA [mitochondrion] + 2.57974 prot_Q6C296 [cytoplasm] => ADP [mitochondrion] + H+_p+1 [mitochondrion] + CoA [mitochondrion] | several | - | YALI0F09625g | -
96: acetohydroxy acid isomeroreductase | 2-acetyllactic acid [mitochondrion] + NADPH [mitochondrion] + H+_p+1 [mitochondrion] + 12.517 prot_Q6CAF8 [cytoplasm] => (R)-2,3-dihydroxy-3-methylbutanoate [mitochondrion] + NADP(+) [mitochondrion] | several | - | YALI0D03135g | -
63: 3-methyl-2-oxobutanoate hydroxymethyltransferase | 5,10-methylenetetrahydrofolate [mitochondrion] + H2O [mitochondrion] + 3-methyl-2-oxobutanoate [mitochondrion] + 2.77408 prot_Q6CE35 [cytoplasm] => 2-dehydropantoate [mitochondrion] + THF [mitochondrion] | several | - | YALI0B18898g | -
iYL0472: ATP:pantothenate 4'-phosphotransferase | ATP + pantetheine + 6.87579 prot_Q6C7T7 => H+_p+1 + ADP + pantetheine 4'-phosphate | cytoplasm | - | YALI0D25476g | -
19: 2-dehydropantoate 2-reductase | H+_p+1 + NADPH + 2-dehydropantoate + 0.35014 prot_Q6C0X8 => NADP(+) + (R)-pantoate | cytoplasm | - | YALI0F20900g | -
843: pantothenate synthase | ATP + beta-alanine + (R)-pantoate + 1.08464 prot_Q6CFK9 => H+_p+1 + diphosphate + (R)-pantothenate + AMP | cytoplasm | - | YALI0B06006g | -
841: pantetheine-phosphate adenylyltransferase | H+_p+1 + ATP + pantetheine 4'-phosphate + 0.372439 prot_Q6C8I1 => diphosphate + 3'-dephospho-CoA | cytoplasm | - | YALI0D19426g | -
1736: dephospho-CoA kinase | ATP + 3'-dephospho-CoA + 2.57974 prot_Q6C296 => H+_p+1 + ADP + CoA | cytoplasm | - | YALI0F09625g | -
906: phosphopantothenoylcysteine decarboxylase | H+_p+1 + N-[(R)-4-phosphonopantothenoyl]-L-cysteine + 4.30163 prot_Q6C6T7 + 5.25402 prot_Q6CCV1 => CO2 + pantetheine 4'-phosphate | cytoplasm | - | YALI0E06413g and YALI0C06281g | -
842: pantothenate kinase | ATP + (R)-pantothenate + 2.85325 prot_Q6C7T7 => H+_p+1 + ADP + (R)-4'-phosphopantothenic acid | cytoplasm | - | YALI0D25476g | -
905: phosphopantothenate-cysteine ligase | CTP + L-cysteine + (R)-4'-phosphopantothenic acid + 3.66178 prot_Q6CCS2 => H+_p+1 + diphosphate + N-[(R)-4-phosphonopantothenoyl]-L-cysteine + CMP | cytoplasm | - | YALI0C06996g | -
iYL0477: ATP:pantothenate 4'-phosphotransferase | ATP + N-pantothenoylcysteine + 6.87579 prot_Q6C7T7 => H+_p+1 + ADP + N-[(R)-4-phosphonopantothenoyl]-L-cysteine | cytoplasm | - | YALI0D25476g | -

Genes: YALI0F09625g, YALI0F20900g, YALI0B18898g, YALI0D19426g, YALI0D25476g, YALI0B06006g, YALI0C06996g, YALI0E06413g, YALI0C06281g, YALI0D03135g